One subsystem of Path2Models BMID000000141776, a genome-scale metabolic model of Erwinia billingiae (strain Eb661): 21 reactions and 29 genes.
The model assigns no subsystems; reactions are grouped by the KEGG pathway of their KEGG reaction, so a group may be only a fragment of its pathway. Arrows are two-way because the pipeline did not curate directions.

1. D-Ribulose-5-phosphate 3-epimerase, EC 5.1.3.1
   D-xylulose 5-phosphate(2-) ⇌ D-ribulose 5-phosphate(2-)  (intracellular)
   Genes: rpe or MetaCyc_GHYX_4283_MONOMER

2. ATP:D-ribulose 5-phosphotransferase, EC 2.7.1.16, 2.7.1.47
   H(+) + D-ribulose 5-phosphate(2-) + ADP ⇌ ATP + D-Ribulose  (intracellular)
   Genes: EBC_RS11630

3. ATP:3-dehydro-L-gulonate 6-phosphotransferase, EC 2.7.1.53
   H(+) + 3-dehydro-L-gulonate 6-phosphate + ADP ⇌ ATP + 3-dehydro-L-gulonate  (intracellular)
   Genes: EBC_RS21160

4. L-Arabinose aldose-ketose-isomerase, EC 5.3.1.4
   L-arabinopyranose ⇌ L-Ribulose  (intracellular)
   Genes: araA

5. ATP:L-ribulose 5-phosphotransferase, EC 2.7.1.16
   H(+) + ADP + L-ribulose 5-phosphate(2-) ⇌ L-Ribulose + ATP  (intracellular)
   Genes: EBC_RS11630

6. L-ribulose-5-phosphate 4-epimerase, EC 5.1.3.4
   D-xylulose 5-phosphate(2-) ⇌ L-ribulose 5-phosphate(2-)  (intracellular)
   Genes: araD or MetaCyc_GHYX_2415_MONOMER

7. ATP:D-xylulose 5-phosphotransferase, EC 2.7.1.17
   H(+) + D-xylulose 5-phosphate(2-) + ADP ⇌ ATP + D-Xylulose  (intracellular)
   Genes: xylB or xylB

8. D-arabinitol:NAD 4-oxidoreductase, EC 1.1.1.11
   H(+) + NADH(2-) + D-Xylulose ⇌ D-arabinitol + NAD(+)  (intracellular)
   Genes: dalD

9. UDP-glucose:NAD+ 6-oxidoreductase, EC 1.1.1.22
   H2O + UDP-D-glucose(2-) + 2 NAD(+) ⇌ 3 H(+) + 2 NADH(2-) + UDP-alpha-D-glucuronate(3-)  (intracellular)
   Genes: EBC_RS13780 or MetaCyc_GHYX_2467_MONOMER

10. D-Altronate:NAD+ 3-oxidoreductase, EC 1.1.1.57, 1.1.1.58
   H(+) + NADH(2-) + D-Tagaturonate ⇌ D-altronate + NAD(+)  (intracellular)
   Genes: EBC_RS04130

11. D-altronate hydro-lyase (2-dehydro-3-deoxy-D-gluconate-forming), EC 4.2.1.7
   H2O + 2-dehydro-3-deoxy-D-gluconate ⇌ D-altronate  (intracellular)
   Genes: EBC_RS04135 or MetaCyc_GHYX_545_MONOMER

12. 2-Dehydro-3-deoxy-D-gluconate:NAD+ 5-oxidoreductase, EC 1.1.1.125, 1.1.1.127
   H(+) + NADH(2-) + 3-deoxy-D-glycero-hexo-2,5-diulosonate ⇌ 2-dehydro-3-deoxy-D-gluconate + NAD(+)  (intracellular)
   Genes: kduD or kduD

13. D-mannonate hydro-lyase, EC 4.2.1.8
   H2O + 2-dehydro-3-deoxy-D-gluconate ⇌ D-mannonate  (intracellular)
   Genes: uxuA or uxuA or MetaCyc_GHYX_2197_MONOMER or MetaCyc_GHYX_4375_MONOMER

14. D-xylose aldose-ketose-isomerase, EC 5.3.1.5
   D-xylose ⇌ D-Xylulose  (intracellular)
   Genes: EBC_RS12615 or xylA

15. ATP:L-xylulose 5-phosphotransferase, EC 2.7.1.53
   H(+) + L-xylulose 5-phosphate(2-) + ADP ⇌ ATP + L-Xylulose  (intracellular)
   Genes: EBC_RS21160

16. ATP:L-xylulose 1-phosphotransferase, EC 2.7.1.5
   ATP + L-Xylulose ⇌ ADP + L-Xylulose 1-phosphate  (intracellular)
   Genes: rhaB

17. L-xylulose 1-phosphate glycolaldehyde-lyase (glycerone-phosphate-forming), EC 4.1.2.19
   H(+) + glycolaldehyde + glycerone phosphate ⇌ L-Xylulose 1-phosphate  (intracellular)
   Genes: rhaD

18. UTP:alpha-D-glucose-1-phosphate uridylyltransferase, EC 2.7.7.9
   H(+) + diphosphate(3-) + UDP-D-glucose(2-) ⇌ H(+) + UTP (3-) + alpha-D-glucose 1-phosphate(2-)  (intracellular)
   Genes: galU or galF or MetaCyc_GHYX_2468_MONOMER or MetaCyc_GHYX_2998_MONOMER

19. D-glucuronate aldose-ketose-isomerase, EC 5.3.1.12
   D-glucopyranuronate ⇌ D-fructuronate  (intracellular)
   Genes: uxaC

20. D-Galacturonate aldose-ketose-isomerase, EC 5.3.1.12
   D-Tagaturonate ⇌ alpha-D-galacturonate  (intracellular)
   Genes: uxaC

21. 2,5-dioxopentanoate:NADP+ 5-oxidoreductase, EC 1.2.1.-, 1.2.1.26, 1.2.1.3
   H2O + NADP(+) + 2,5-dioxopentanoate ⇌ 2 H(+) + 2-oxoglutarate + NADPH  (intracellular)
   Genes: exaC or EBC_RS15905

Genes: rpe, MetaCyc_GHYX_4283_MONOMER, EBC_RS21160, araA, EBC_RS11630, araD, MetaCyc_GHYX_2415_MONOMER, dalD, xylB, EBC_RS12615, xylA, galU, galF, MetaCyc_GHYX_2468_MONOMER, MetaCyc_GHYX_2998_MONOMER, EBC_RS13780, MetaCyc_GHYX_2467_MONOMER, uxaC, uxuA, MetaCyc_GHYX_2197_MONOMER, MetaCyc_GHYX_4375_MONOMER, EBC_RS04135, MetaCyc_GHYX_545_MONOMER, EBC_RS04130, kduD, rhaB, rhaD, exaC, EBC_RS15905

Subsystem: Pentose and glucuronate interconversions